One subsystem of Path2Models BMID000000142476, a genome-scale metabolic model of Myxococcus stipitatus (strain DSM 14675 / JCM 12634 / Mx s8): 9 reactions and 5 genes.
The model assigns no subsystems; reactions are grouped by the KEGG pathway of their KEGG reaction, so a group may be only a fragment of its pathway. Arrows are two-way because the pipeline did not curate directions.

1. Pyridoxamine:oxygen oxidoreductase (deaminating), EC 1.4.3.5
   H2O + dioxygen + pyridoxaminium(1+) ⇌ NH4(+) + hydrogen peroxide + pyridoxal  (intracellular)
   Genes: MYSTI_01305

2. Pyridoxamine-5'-phosphate:oxygen oxidoreductase (deaminating), EC 1.4.3.5
   H2O + pyridoxamine 5'-phosphate(1-) + dioxygen ⇌ NH4(+) + pyridoxal 5'-phosphate + hydrogen peroxide  (intracellular)
   Genes: MYSTI_01305

3. Pyridoxine 5-phosphate:oxygen oxidoreductase, EC 1.4.3.5
   dioxygen + pyridoxine 5'-phosphate(2-) ⇌ pyridoxal 5'-phosphate + hydrogen peroxide  (intracellular)
   Genes: MYSTI_01305

4. Pyridoxine:oxygen oxidoreductase (deaminating), EC 1.1.3.12, 1.4.3.5
   dioxygen + pyridoxine ⇌ hydrogen peroxide + pyridoxal  (intracellular)
   Genes: MYSTI_01305

5. Pyridoxine:NADP+ 4-oxidoreductase, EC 1.1.1.65
   H(+) + pyridoxal + NADPH ⇌ pyridoxine + NADP(+)  (intracellular)
   Genes: MYSTI_01305

6. NAD-dependent threonine 4-phosphate dehydrogenase, EC 1.1.1.262
   2 H(+) + NADH(2-) + (2S)-2-amino-3-oxo-4-(phosphonatooxy)butanoate ⇌ 4-(phosphonooxy)-L-threonine + NAD(+)  (intracellular)
   Genes: MYSTI_00487

7. O-Phospho-4-hydroxy-L-threonine phospho-lyase (adding water), EC 4.2.3.1
   H2O + 4-(phosphonooxy)-L-threonine ⇌ 4-hydroxy-L-threonine + phosphate  (intracellular)
   Genes: MYSTI_04520

8. O-Phospho-4-hydroxy-L-threonine:2-oxoglutarate aminotransferase, EC 2.6.1.52
   2-oxoglutarate + 4-(phosphonooxy)-L-threonine ⇌ (R)-3-hydroxy-2-oxo-4-(phosphonatoooxy)butanoate + L-glutamate  (intracellular)
   Genes: MYSTI_05439

9. pyridoxine 5'-phosphate synthase, EC 2.6.99.2
   H(+) + 2 H2O + pyridoxine 5'-phosphate(2-) + phosphate ⇌ 3-ammonio-2-oxopropyl phosphate(1-) + 1-deoxy-D-xylulose 5-phosphate(2-)  (intracellular)
   Genes: MYSTI_04859

Subsystem: Vitamin B6 metabolism